Reactions with no subsystem in an organism or community that the file does not name (part 2 of 3)
Subsystem of S52_minglc_871_04-11-2021 (andreas-wagner-uzh/community-assembly-2022), a genome-scale metabolic model of an organism or community that the file does not name. It holds 742 reactions.

229. ijo1366_ECOLI_626_MOAT2
   kdolipid4 + ckdo => CMP + H+ + kdo2lipid4  (cytosol)

230. ijo1366_ECOLI_1047_EDTXS3
   kdo2lipid4 + Cis-hexadec-9-enoyl-[acyl-carrier protein] (n-C16:1) => ACP + KDO(2)-lipid IV(A) with palmitoleoyl  (cytosol)

231. ijo1366_ECOLI_330_AACPS4
   ATP + ACP + Hexadecenoate (n-C16:1) => PPi + AMP + Cis-hexadec-9-enoyl-[acyl-carrier protein] (n-C16:1)  (cytosol)

232. ijo1366_ECOLI_56_AGPAT161
   1-hexadec-9-enoyl-sn-glycerol 3-phosphate + Cis-hexadec-9-enoyl-[acyl-carrier protein] (n-C16:1) => ACP + 1,2-dihexadec-9-enoyl-sn-glycerol 3-phosphate  (cytosol)

233. ijo1366_ECOLI_206_UAGAAT
   uacgam + 3hmrsACP <=> ACP + u3aga  (cytosol)

234. ijo1366_ECOLI_336_MCOATA
   Malonyl-CoA + ACP <=> CoA + Malonyl-acyl-carrierprotein-  (cytosol)

235. ijo1366_ECOLI_301_KAS15
   Acetyl-CoA + H+ + Malonyl-acyl-carrierprotein- => CoA + CO2 + actACP  (cytosol)

236. ijo1366_ECOLI_338_3OAR40
   NADPH + H+ + actACP <=> NADP + 3haACP  (cytosol)

237. ijo1366_ECOLI_185_3HAD40
   3haACP => H2O + but2eACP  (cytosol)

238. ijo1366_ECOLI_583_EAR40x
   NADH + H+ + but2eACP => NAD + Butyryl-ACP  (cytosol)

239. ijo1366_ECOLI_585_3OAS60
   H+ + Malonyl-acyl-carrierprotein- + Butyryl-ACP => CO2 + ACP + 3-Oxohexanoyl-[acp]  (cytosol)

240. ijo1366_ECOLI_232_3OAR60
   NADPH + H+ + 3-Oxohexanoyl-[acp] <=> NADP + 3hhexACP  (cytosol)

241. ijo1366_ECOLI_203_3HAD60
   3hhexACP => H2O + thex2eACP  (cytosol)

242. ijo1366_ECOLI_901_EAR60x
   NADH + H+ + thex2eACP => NAD + Hexanoyl-ACP  (cytosol)

243. ijo1366_ECOLI_874_3OAS80
   H+ + Malonyl-acyl-carrierprotein- + Hexanoyl-ACP => CO2 + ACP + 3-oxooctanoyl-acp  (cytosol)

244. ijo1366_ECOLI_235_3OAR80
   NADPH + H+ + 3-oxooctanoyl-acp <=> NADP + 3hoctACP  (cytosol)

245. ijo1366_ECOLI_210_3HAD80
   3hoctACP => H2O + toct2eACP  (cytosol)

246. ijo1366_ECOLI_903_EAR80x
   NADH + H+ + toct2eACP => NAD + ocACP  (cytosol)

247. ijo1366_ECOLI_882_3OAS100
   H+ + Malonyl-acyl-carrierprotein- + ocACP => CO2 + ACP + 3-oxodecanoyl-acp  (cytosol)

248. ijo1366_ECOLI_229_3OAR100
   NADPH + H+ + 3-oxodecanoyl-acp <=> NADP + (R)-3-Hydroxydecanoyl-[acyl-carrier protein]  (cytosol)

249. ijo1366_ECOLI_198_3HAD100
   (R)-3-Hydroxydecanoyl-[acyl-carrier protein] => H2O + tdec2eACP  (cytosol)

250. ijo1366_ECOLI_1151_T2DECAI
   tdec2eACP <=> Cis-dec-3-enoyl-[acyl-carrier protein] (n-C10:1)  (cytosol)

251. ijo1366_ECOLI_590_3OAS121
   H+ + Malonyl-acyl-carrierprotein- + Cis-dec-3-enoyl-[acyl-carrier protein] (n-C10:1) => 3-oxo-cis-dodec-5-enoyl-[acyl-carrier protein] + CO2 + ACP  (cytosol)

252. ijo1366_ECOLI_222_3OAR121
   3-oxo-cis-dodec-5-enoyl-[acyl-carrier protein] + NADPH + H+ => (R)-3-hydroxy-cis-dodec-5-enoyl-[acyl-carrier protein] + NADP  (cytosol)

253. ijo1366_ECOLI_188_3HAD121
   (R)-3-hydroxy-cis-dodec-5-enoyl-[acyl-carrier protein] => H2O + Trans-3-cis-5-dodecenoyl-[acyl-carrier protein]  (cytosol)

254. ijo1366_ECOLI_909_EAR121y
   NADPH + H+ + Trans-3-cis-5-dodecenoyl-[acyl-carrier protein] => NADP + Cis-dodec-5-enoyl-[acyl-carrier protein] (n-C12:1)  (cytosol)

255. ijo1366_ECOLI_589_3OAS141
   H+ + Malonyl-acyl-carrierprotein- + Cis-dodec-5-enoyl-[acyl-carrier protein] (n-C12:1) => 3-oxo-cis-myristol-7-eoyl-[acyl-carrier protein] + CO2 + ACP  (cytosol)

256. ijo1366_ECOLI_223_3OAR141
   3-oxo-cis-myristol-7-eoyl-[acyl-carrier protein] + NADPH + H+ => (R)-3-hydroxy-cis-myristol-7-eoyl-[acyl-carrier protein] + NADP  (cytosol)

257. ijo1366_ECOLI_190_3HAD141
   (R)-3-hydroxy-cis-myristol-7-eoyl-[acyl-carrier protein] => H2O + Trans-3-cis-7-myristoleoyl-[acyl-carrier protein]  (cytosol)

258. ijo1366_ECOLI_897_EAR141x
   NADH + H+ + Trans-3-cis-7-myristoleoyl-[acyl-carrier protein] => NAD + Cis-tetradec-7-enoyl-[acyl-carrier protein] (n-C14:1)  (cytosol)

259. ijo1366_ECOLI_884_3OAS161
   H+ + Malonyl-acyl-carrierprotein- + Cis-tetradec-7-enoyl-[acyl-carrier protein] (n-C14:1) => 3-oxo-cis-palm-9-eoyl-[acyl-carrier protein] + CO2 + ACP  (cytosol)

260. ijo1366_ECOLI_224_3OAR161
   3-oxo-cis-palm-9-eoyl-[acyl-carrier protein] + NADPH + H+ => (R)-3-hydroxy-cis-palm-9-eoyl-[acyl-carrier protein] + NADP  (cytosol)

261. ijo1366_ECOLI_191_3HAD161
   (R)-3-hydroxy-cis-palm-9-eoyl-[acyl-carrier protein] => H2O + Trans-3-cis-9-palmitoleoyl-[acyl-carrier protein]  (cytosol)

262. ijo1366_ECOLI_898_EAR161x
   NADH + H+ + Trans-3-cis-9-palmitoleoyl-[acyl-carrier protein] => NAD + Cis-hexadec-9-enoyl-[acyl-carrier protein] (n-C16:1)  (cytosol)

263. ijo1366_ECOLI_936_FA161ACPHi
   H2O + Cis-hexadec-9-enoyl-[acyl-carrier protein] (n-C16:1) => H+ + ACP + Hexadecenoate (n-C16:1)  (cytosol)

264. ijo1366_ECOLI_836_G3PAT161
   Glycerol-3-phosphate + Cis-hexadec-9-enoyl-[acyl-carrier protein] (n-C16:1) => 1-hexadec-9-enoyl-sn-glycerol 3-phosphate + ACP  (cytosol)

265. Acyl-(acyl carrier protein):phosphate acyltransferase (C16:1) (ijo1366_ACPPAT161)
   Phosphate + H+ + Cis-hexadec-9-enoyl-[acyl-carrier protein] (n-C16:1) => ACP + Hexadecanoyl-phosphate (n-C16:1)  (cytosol)

266. ijo1366_ECOLI_900_EAR100x
   NADH + H+ + tdec2eACP => NAD + Decanoyl-ACP  (cytosol)

267. ijo1366_ECOLI_667_3OAS120
   H+ + Malonyl-acyl-carrierprotein- + Decanoyl-ACP => CO2 + ACP + 3oddecACP  (cytosol)

268. ijo1366_ECOLI_228_3OAR120
   NADPH + H+ + 3oddecACP <=> NADP + 3hddecACP  (cytosol)

269. ijo1366_ECOLI_197_3HAD120
   3hddecACP => H2O + tddec2eACP  (cytosol)

270. ijo1366_ECOLI_912_EAR120y
   NADPH + H+ + tddec2eACP => NADP + ddcaACP  (cytosol)

271. ijo1366_ECOLI_676_G3PAT120
   Glycerol-3-phosphate + ddcaACP => 1-dodecanoyl-sn-glycerol 3-phosphate + ACP  (cytosol)

272. ijo1366_ECOLI_677_3OAS140
   H+ + Malonyl-acyl-carrierprotein- + ddcaACP => CO2 + ACP + 3omrsACP  (cytosol)

273. ijo1366_ECOLI_233_3OAR140
   NADPH + H+ + 3omrsACP <=> NADP + 3hmrsACP  (cytosol)

274. ijo1366_ECOLI_204_3HAD140
   3hmrsACP => H2O + tmrs2eACP  (cytosol)

275. ijo1366_ECOLI_915_EAR140y
   NADPH + H+ + tmrs2eACP => NADP + myrsACP  (cytosol)

276. ijo1366_ECOLI_881_3OAS160
   H+ + Malonyl-acyl-carrierprotein- + myrsACP => CO2 + ACP + 3opalmACP  (cytosol)

277. ijo1366_ECOLI_238_3OAR160
   NADPH + H+ + 3opalmACP <=> NADP + 3hpalmACP  (cytosol)

278. ijo1366_ECOLI_213_3HAD160
   3hpalmACP => H2O + tpalm2eACP  (cytosol)

279. ijo1366_ECOLI_905_EAR160x
   NADH + H+ + tpalm2eACP => NAD + palmACP  (cytosol)

280. ijo1366_ECOLI_842_G3PAT160
   Glycerol-3-phosphate + palmACP => 1-hexadecanoyl-sn-glycerol 3-phosphate + ACP  (cytosol)

281. ijo1366_ECOLI_57_AGPAT160
   1-hexadecanoyl-sn-glycerol 3-phosphate + palmACP => ACP + 1,2-dihexadecanoyl-sn-glycerol 3-phosphate  (cytosol)

282. ijo1366_ECOLI_988_PAPA160
   H2O + 1,2-dihexadecanoyl-sn-glycerol 3-phosphate => 1,2-Diacyl-sn-glycerol (dihexadecanoyl, n-C16:0) + Phosphate  (cytosol)

283. ijo1366_ECOLI_644_DASYN160
   CTP + H+ + 1,2-dihexadecanoyl-sn-glycerol 3-phosphate => PPi + CDP-1,2-dihexadecanoylglycerol  (cytosol)

284. ijo1366_ECOLI_599_PGSA160
   Glycerol-3-phosphate + CDP-1,2-dihexadecanoylglycerol => CMP + H+ + Phosphatidylglycerophosphate (dihexadecanoyl, n-C16:0)  (cytosol)

285. ijo1366_ECOLI_601_PSSA160
   L-Serine + CDP-1,2-dihexadecanoylglycerol => CMP + H+ + Phosphatidylserine (dihexadecanoyl, n-C16:0)  (cytosol)

286. ijo1366_ECOLI_928_PSD160
   H+ + Phosphatidylserine (dihexadecanoyl, n-C16:0) => CO2 + Phosphatidylethanolamine (dihexadecanoyl, n-C16:0)  (cytosol)

287. ijo1366_ECOLI_883_3OAS180
   H+ + Malonyl-acyl-carrierprotein- + palmACP => 3-Oxooctadecanoyl-[acyl-carrier protein] + CO2 + ACP  (cytosol)

288. ijo1366_ECOLI_1063_EDTXS4
   myrsACP + KDO(2)-lipid IV(A) with palmitoleoyl => ACP + Cold adapted KDO(2)-lipid (A)  (cytosol)

289. ijo1366_ECOLI_902_EAR140x
   NADH + H+ + tmrs2eACP => NAD + myrsACP  (cytosol)

290. ijo1366_ECOLI_205_U23GAAT
   3hmrsACP + u3hga => H+ + ACP + u23ga  (cytosol)

291. ijo1366_ECOLI_1074_LPADSS
   u23ga + lipidX => udp + H+ + lipidAds  (cytosol)

292. ijo1366_ECOLI_537_TDSK
   ATP + lipidAds => ADP + H+ + 2,3,2'3'-Tetrakis(beta-hydroxymyristoyl)-D-glucosaminyl-1,6-beta-D-glucosamine 1,4'-bisphosphate  (cytosol)

293. ijo1366_ECOLI_1029_USHD
   H2O + u23ga => 2 H+ + ump + lipidX  (cytosol)

294. ijo1366_ECOLI_571_UMPK
   ATP + ump <=> ADP + udp  (cytosol)

295. ijo1366_ECOLI_981_FA80ACPHi
   H2O + ocACP => H+ + ACP + octa  (cytosol)

296. 3-Oxo-glutaryl-[ACP] methyl ester synthase (ijo1366_OGMEACPS)
   H+ + Malonyl-acyl-carrierprotein- + Malonyl-CoA methyl ester => CoA + CO2 + 3-Oxo-glutaryl-[acyl-carrier protein] methyl ester  (cytosol)

297. 3-Oxo-glutaryl-[ACP] methyl ester reductase (ijo1366_OGMEACPR)
   NADPH + H+ + 3-Oxo-glutaryl-[acyl-carrier protein] methyl ester => NADP + 3-Hydroxyglutaryl-[acyl-carrier protein] methyl ester  (cytosol)

298. 3-Oxo-glutaryl-[ACP] methyl ester dehydratase (ijo1366_OGMEACPD)
   3-Hydroxyglutaryl-[acyl-carrier protein] methyl ester => H2O + Enoylglutaryl-[acyl-carrier protein] methyl ester  (cytosol)

299. Enoylglutaryl-[ACP] methyl ester reductase (ijo1366_EGMEACPR)
   NADPH + H+ + Enoylglutaryl-[acyl-carrier protein] methyl ester => NADP + Glutaryl-[acyl-carrier protein] methyl ester  (cytosol)

300. 3-Oxo-pimeloyl-[ACP] methyl ester synthase (ijo1366_OPMEACPS)
   H+ + Malonyl-acyl-carrierprotein- + Glutaryl-[acyl-carrier protein] methyl ester => CO2 + ACP + 3-Oxo-pimeloyl-[acyl-carrier protein] methyl ester  (cytosol)

301. 3-Oxo-pimeloyl-[ACP] methyl ester reductase (ijo1366_OPMEACPR)
   NADPH + H+ + 3-Oxo-pimeloyl-[acyl-carrier protein] methyl ester => NADP + 3-Hydroxypimeloyl-[acyl-carrier protein] methyl ester  (cytosol)

302. 3-Oxo-pimeloyl-[ACP] methyl ester dehydratase (ijo1366_OPMEACPD)
   3-Hydroxypimeloyl-[acyl-carrier protein] methyl ester => H2O + Enoylpimeloyl-[acyl-carrier protein] methyl ester  (cytosol)

303. Enoylpimeloyl-[ACP] methyl ester reductase (ijo1366_EPMEACPR)
   NADPH + H+ + Enoylpimeloyl-[acyl-carrier protein] methyl ester => NADP + Pimeloyl-[acyl-carrier protein] methyl ester  (cytosol)

304. Pimeloyl-[ACP] methyl ester esterase (ijo1366_PMEACPE)
   H2O + Pimeloyl-[acyl-carrier protein] methyl ester => meoh + Pimeloyl-[acyl-carrier protein]  (cytosol)

305. Hydorogen-peroxide:hydrogen-peroxide oxidoreductase (R00602)
   H2O2 + meoh => 2 H2O + Formaldehyde  (cytosol)

306. alpha,beta-Dihydroxyethyl-TPP:formaldehyde glycolaldehydetransferase (R06862)
   Formaldehyde + H+ + 2-(1,2-Dihydroxyethyl)-TPP <=> TPP + dha  (cytosol)

307. ECOLI_369_OXGDC2
   2-Oxoglutarate + TPP + H+ => CO2 + C05816  (cytosol)

308. 8-amino-7-oxononanoate synthase (ijo1366_AOXSr2)
   L-Alanine + Pimeloyl-[acyl-carrier protein] => CO2 + ACP + 8aonn  (cytosol)

309. ijo1366_ECOLI_281_AMAOTr
   S-Adenosyl-L-methionine + 8aonn <=> dann + amob  (cytosol)

310. ijo1366_ECOLI_453_DBTS
   ATP + CO2 + dann => ADP + Phosphate + 3 H+ + dtbt  (cytosol)

311. ECOLI_395_BTS4
   S-Adenosyl-L-methionine + S + dtbt => L-Methionine + H+ + btn + dad-5  (cytosol)

312. ijo1366_ECOLI_526_METAT
   H2O + ATP + L-Methionine => Phosphate + PPi + S-Adenosyl-L-methionine  (cytosol)

313. ijo1366_ECOLI_396_ADMDC
   S-Adenosyl-L-methionine + H+ => CO2 + ametam  (cytosol)

314. ijo1366_ECOLI_398_SPMS
   Putrescine + ametam => H+ + 5mta + Spermidine  (cytosol)

315. ijo1366_ECOLI_273_MTAN
   H2O + 5mta => Adenine + 5mtr  (cytosol)

316. ECOLI_275_MTRK
   ATP + 5mtr => ADP + H+ + methylthioribose-1-phosphate  (cytosol)

317. S-Adenosyl-L-methionine hydrolase (R00175)
   H2O + S-Adenosyl-L-methionine <=> 5mta + hom-L  (cytosol)

318. ijo1366_ECOLI_141_AMMQLT8
   2-Demethylmenaquinol 8 + S-Adenosyl-L-methionine => S-Adenosyl-homocysteine + H+ + Menaquinol  (cytosol)

319. ijo1366_ECOLI_773_FRD2
   fum + Menaquinol => Succinate + mql7  (cytosol)

320. ijo1366_ECOLI_1130_SUCDi
   Succinate + Q => fum + QH2  (cytosol)

321. ijo1366_ECOLI_73_ADSL2r
   25aics <=> fum + aicar  (cytosol)

322. ijo1366_ECOLI_42_AICART
   10-Formyltetrahydrofolate + aicar <=> Tetrahydrofolate + fprica  (cytosol)

323. Formate-tetrahydrofolate ligase (ijo1366_FTHFLi)
   ATP + for + Tetrahydrofolate => ADP + Phosphate + 10-Formyltetrahydrofolate  (cytosol)

324. ijo1366_ECOLI_46_ULA4NFT
   10-Formyltetrahydrofolate + Uridine 5''-diphospho-{beta}-4-deoxy-4-amino-L-arabinose => H+ + Tetrahydrofolate + Uridine 5''-diphospho-{beta}-4-deoxy-4-formamido-L-arabinose  (cytosol)

325. ijo1366_ECOLI_1146_GHMT2r
   L-Serine + Tetrahydrofolate <=> H2O + Glycine + 5-10-Methylenetetrahydrofolate  (cytosol)

326. D-threonine acetaldehyde-lyase (glycine-forming) (R08195)
   D-Threonine <=> Glycine + Acetaldehyde  (cytosol)

327. Glycine:oxaloacetate aminotransferase (R00373)
   Oxaloacetate + Glycine <=> glx + L-Aspartate  (cytosol)

328. L-Kynurenine:glyoxylote aminotransferase (cyclizing) (R01957)
   glx + L-Kynurenine <=> Glycine + 4-(2-Aminophenyl)-2,4-dioxobutanoate  (cytosol)

329. ijo1366_ECOLI_505_GTHS
   ATP + Glycine + glucys => ADP + Phosphate + GSH + H+  (cytosol)

330. glutathione:NADP+ oxidoreductase (CoA-acylating) (R05714)
   NADP + CoA + GSH <=> NADPH + H+ + CoA-glutathione  (cytosol)

331. ijo1366_ECOLI_854_GRXR
   2 GSH + Glutaredoxin (oxidized) => gthox + Glutaredoxin (reduced)  (cytosol)

332. glutathione:NAD+ oxidoreductase (R00094)
   NAD + 2 GSH <=> NADH + H+ + gthox  (cytosol)

333. ijo1366_ECOLI_856_RNDR4b
   udp + Glutaredoxin (reduced) => H2O + dudp + Glutaredoxin (oxidized)  (cytosol)

334. ECOLI_478_URIDK2r
   ATP + dump <=> ADP + dudp  (cytosol)

335. ijo1366_ECOLI_506_PRAGSr
   ATP + Glycine + 5-Phosphoribosylamine <=> ADP + Phosphate + H+ + gar  (cytosol)

336. ijo1366_ECOLI_487_GART
   ATP + for + gar => ADP + Phosphate + H+ + fgam  (cytosol)

337. ijo1366_ECOLI_484_PRFGS
   H2O + ATP + L-Glutamine + fgam => ADP + Phosphate + L-Glutamate + H+ + fpram  (cytosol)

338. ijo1366_ECOLI_823_HSTPT
   L-Glutamate + imacp => 2-Oxoglutarate + hisp  (cytosol)

339. ijo1366_ECOLI_375_SOTA
   2-Oxoglutarate + N2-Succinyl-L-ornithine => L-Glutamate + sucgsa  (cytosol)

340. ijo1366_ECOLI_471_DHFS
   ATP + L-Glutamate + dhpt => ADP + Phosphate + H+ + dhf  (cytosol)

341. ijo1366_ECOLI_691_DHFR
   NADPH + H+ + dhf <=> NADP + Tetrahydrofolate  (cytosol)

342. ijo1366_ECOLI_372_PHETA1
   2-Oxoglutarate + L-Phenylalanine <=> L-Glutamate + phpyr  (cytosol)

343. ijo1366_ECOLI_502_GLNS
   ATP + L-Glutamate + NH3 => ADP + Phosphate + L-Glutamine + H+  (cytosol)

344. ijo1366_ECOLI_621_ANS
   L-Glutamine + chor => Pyruvate + L-Glutamate + H+ + anth  (cytosol)

345. ijo1366_ECOLI_634_PFL
   CoA + Pyruvate => Acetyl-CoA + for  (cytosol)

346. Acetyl-CoA:N-acetylneuraminate 4-O-acetyltransferase (R01806)
   Acetyl-CoA + acnam <=> CoA + N-Acetyl-4-O-acetylneuraminate  (cytosol)

347. ijo1366_ECOLI_4_ACACT1r
   2 Acetyl-CoA <=> CoA + aacoa  (cytosol)

348. Acetyl-CoA C-acyltransferase (octanoyl-CoA) (r) (ijo1366_ACACT4r)
   Acetyl-CoA + occoa <=> CoA + 3odcoa  (cytosol)

349. Acetyl-CoA:citrate CoA-transferase (R01323)
   Acetyl-CoA + Citrate <=> Acetate + (3S)-Citryl-CoA  (cytosol)

350. N-Acetyl-9-O-acetylneuraminate 9-O-acetylhydrolase (R08601)
   H2O + N-Acetyl-9-O-acetylneuraminate <=> Acetate + acnam  (cytosol)

351. ijo1366_ECOLI_285_ACS
   ATP + CoA + Acetate => PPi + AMP + Acetyl-CoA  (cytosol)

352. ijo1366_ECOLI_219_IPPS
   H2O + Acetyl-CoA + 3mob => CoA + H+ + 3c3hmp  (cytosol)

353. ijo1366_ECOLI_150_IPPMIb
   H2O + 2ippm <=> 3c3hmp  (cytosol)

354. ijo1366_ECOLI_296_G1PACT
   Acetyl-CoA + gam1p => CoA + H+ + acgam1p  (cytosol)

355. ijo1366_ECOLI_314_UAGDP
   UTP + H+ + acgam1p => PPi + uacgam  (cytosol)

356. ijo1366_ECOLI_1156_UAGPT3
   uacgam + uagmda => udp + H+ + uaagmda  (cytosol)

357. ijo1366_ECOLI_1119_UAGCVT
   uacgam + Phosphoenolpyruvate => Phosphate + uaccg  (cytosol)

358. ijo1366_ECOLI_920_UAPGR
   NADPH + H+ + uaccg => NADP + uamr  (cytosol)

359. ijo1366_ECOLI_1069_UM3PL
   ATP + uamr + L-alanine-D-glutamate-meso-2,6-diaminoheptanedioate => ADP + Phosphate + H+ + ugmd  (cytosol)

360. ijo1366_ECOLI_386_UGMDDS
   ATP + alaala + ugmd => ADP + Phosphate + H+ + UDP-N-acetylmuramoyl-L-Ala-D-gamma-Glu-6-carboxy-L-Lys-(D-Ala)2  (cytosol)

361. ijo1366_ECOLI_1161_PAPPT3
   Undecaprenylphosphate + UDP-N-acetylmuramoyl-L-Ala-D-gamma-Glu-6-carboxy-L-Lys-(D-Ala)2 => ump + uagmda  (cytosol)

362. ijo1366_ECOLI_382_UAMAS
   ATP + L-Alanine + uamr => ADP + Phosphate + H+ + uama  (cytosol)

363. ijo1366_ECOLI_500_UAMAGS
   ATP + glu-D + uama => ADP + Phosphate + H+ + uamag  (cytosol)

364. ijo1366_ECOLI_79_UAAGDS
   ATP + 26dap-M + uamag => ADP + Phosphate + H+ + ugmd  (cytosol)

365. ijo1366_ECOLI_1071_UM4PL
   ATP + uamr + L-alanine-D-glutamate-meso-2,6-diaminoheptanedioate-D-alanine => ADP + Phosphate + H+ + um4p  (cytosol)

366. Acetyl-CoA C-acyltransferase (dodecanoyl-CoA) (r) (ijo1366_ACACT6r)
   Acetyl-CoA + ddcacoa <=> CoA + 3otdcoa  (cytosol)

367. Acetyl-CoA:citramalate CoA-transferase (R02955)
   Acetyl-CoA + Citramalate <=> Acetate + L-Citramalyl-CoA  (cytosol)

368. 2-Hydroxy-5-methyl-cis,cis-muconic semialdehyde formylhydrolase (R05296)
   H2O + 2-Hydroxy-5-methyl-cis,cis-muconic semialdehyde <=> for + 2-Oxohex-trans-4-enoate  (cytosol)

369. rxn03609 (R05297)
   H2O + 2-Oxohex-trans-4-enoate <=> 4-Hydroxy-2-oxohexanoate  (cytosol)

370. ijo1366_ECOLI_445_DHDPS
   Pyruvate + aspsa => 2 H2O + H+ + 23dhdp  (cytosol)

371. ijo1366_ECOLI_68_DHDPRy
   NADPH + H+ + 23dhdp => NADP + thdp  (cytosol)

372. ijo1366_ECOLI_1064_LDH_D
   NAD + lac-D <=> NADH + Pyruvate + H+  (cytosol)

373. ijo1366_ECOLI_824_OHPBAT
   L-Glutamate + ohpb <=> 2-Oxoglutarate + 4-(Phosphonooxy)-threonine  (cytosol)

374. ijo1366_ECOLI_371_TAUDO
   O2 + 2-Oxoglutarate + taur => CO2 + Succinate + H+ + Sulfite + aacald  (cytosol)

375. rxn00625 (R00864)
   S + Sulfite <=> H+ + tsul  (cytosol)

376. ijo1366_ECOLI_41_SULRi
   3 NADPH + 5 H+ + Sulfite => 3 H2O + 3 NADP + H2S  (cytosol)

377. ijo1366_ECOLI_1044_H2SO
   2 O2 + H2S => Sulfate + 2 H+  (cytosol)

378. ijo1366_ECOLI_367_AKGDH
   NAD + CoA + 2-Oxoglutarate => NADH + CO2 + Succinyl-CoA  (cytosol)

379. 4-(phosphonooxy)threonine:NAD oxidoreductase (R05837)
   NAD + 4-(Phosphonooxy)-threonine <=> NADH + CO2 + H+ + 3-Amino-2-oxopropyl phosphate  (cytosol)

380. ijo1366_ECOLI_257_LEUTAi
   L-Glutamate + 4mop => 2-Oxoglutarate + L-Leucine  (cytosol)

381. ijo1366_ECOLI_414_ANPRT
   anth + PRPP => PPi + pran  (cytosol)

382. ijo1366_ECOLI_1125_PRAIi
   pran => 2cpr5p  (cytosol)

383. ijo1366_ECOLI_125_IGPS
   H+ + 2cpr5p => H2O + CO2 + 3ig3p  (cytosol)

384. ijo1366_ECOLI_218_TRPS1
   L-Serine + 3ig3p => H2O + L-Tryptophan + DL-Glyceraldehyde 3-phosphate  (cytosol)

385. Transaldolase (ijo1366_TALA)
   DL-Glyceraldehyde 3-phosphate + s7p <=> D-fructose-6-phosphate + D-Erythrose4-phosphate  (cytosol)

386. ijo1366_ECOLI_482_PFK
   ATP + D-fructose-6-phosphate => ADP + H+ + D-fructose-1,6-bisphosphate  (cytosol)

387. ijo1366_ECOLI_728_TKT2
   D-Xylulose5-phosphate + D-Erythrose4-phosphate <=> D-fructose-6-phosphate + DL-Glyceraldehyde 3-phosphate  (cytosol)

388. ijo1366_ECOLI_734_GF6PTA
   L-Glutamine + D-fructose-6-phosphate => L-Glutamate + gam6p  (cytosol)

389. ijo1366_ECOLI_795_PGAMT
   gam1p <=> gam6p  (cytosol)

390. ITP:D-hexose 6-phosphotransferase (R00876)
   ITP + fru <=> D-fructose-6-phosphate + IDP  (cytosol)

391. ITP:D-hexose 6-phosphotransferase (R00725)
   D-Glucose + ITP <=> D-glucose-6-phosphate + IDP  (cytosol)

392. ijo1366_ECOLI_775_PGMT
   Glucose-1-phosphate <=> D-glucose-6-phosphate  (cytosol)

393. ijo1366_ECOLI_726_E4PD
   H2O + NAD + D-Erythrose4-phosphate <=> NADH + 2 H+ + 4per  (cytosol)

394. ijo1366_ECOLI_258_PERD
   NAD + 4per <=> NADH + H+ + ohpb  (cytosol)

395. 2-Aminobenzoate carboxy-lyase (R00990)
   anth <=> CO2 + Aniline  (cytosol)

396. 4-Aminobenzoate carboxy-lyase (R01860)
   4abz <=> CO2 + Aniline  (cytosol)

397. ijo1366_ECOLI_497_CTPS2
   H2O + ATP + L-Glutamine + UTP => ADP + Phosphate + L-Glutamate + CTP + 2 H+  (cytosol)

398. ijo1366_ECOLI_156_MEPCT
   CTP + H+ + 2me4p => PPi + 4c2me  (cytosol)

399. ijo1366_ECOLI_252_CDPMEK
   ATP + 4c2me => 2-phospho-4-(cytidine 5'-diphospho)-2-C-methyl-D-erythritol + ADP + H+  (cytosol)

400. ijo1366_ECOLI_171_MECDPS
   2-phospho-4-(cytidine 5'-diphospho)-2-C-methyl-D-erythritol => CMP + 2mecdp  (cytosol)

401. 2C-methyl-D-erythritol 2,4 cyclodiphosphate dehydratase (ijo1366_MECDPDH5)
   H+ + 2 flxr + 2mecdp => H2O + 2 flxso + h2mb4p  (cytosol)

402. ECOLI_758_FLDR
   NADPH + H+ + flxso => NADP + flxr  (cytosol)

403. ECOLI_759_RNTR2c
   GTP + flxr => H2O + dGTP + flxso  (cytosol)

404. ijo1366_R01856
   H2O + dGTP => Deoxyguanosine + Triphosphate  (cytosol)

405. Ribonucleoside-triphosphate reductase (CTP) (flavodoxin) (ijo1366_RNTR3c2)
   CTP + 2 H+ + 2 flxr => H2O + dCTP + 2 flxso  (cytosol)

406. ECOLI_485_RNTR1c
   ATP + flxr => H2O + dATP + flxso  (cytosol)

407. ijo1366_ECOLI_666_NTPP5
   H2O + dATP => PPi + H+ + damp  (cytosol)

408. ijo1366_ECOLI_664_NTD6
   H2O + damp => Phosphate + dad-2  (cytosol)

409. ijo1366_ECOLI_465_NDPK8
   ATP + dadp <=> ADP + dATP  (cytosol)

410. dATP:D-hexose 6-phosphotransferase (R01330)
   dATP + man <=> dadp + man6p  (cytosol)

411. Phosphomannomutase (ijo1366_PMANM)
   man1p <=> man6p  (cytosol)

412. ECOLI_1089_PMANM
   C03812 <=> man6p  (cytosol)

413. Ribonucleoside-triphosphate reductase (ATP) (flavodoxin) (ijo1366_RNTR1c2)
   ATP + 2 H+ + 2 flxr => H2O + dATP + 2 flxso  (cytosol)

414. ijo1366_ECOLI_871_DMPPS
   NADH + H+ + h2mb4p => H2O + NAD + dmpp  (cytosol)

415. ijo1366_ECOLI_707_DMATT
   ipdp + dmpp => PPi + Geranyldiphosphate  (cytosol)

416. ijo1366_ECOLI_853_GRTT
   ipdp + Geranyldiphosphate => PPi + Farnesyldiphosphate  (cytosol)

417. Undecaprenyl diphosphate synthase (ijo1366_UDCPDPS)
   8 ipdp + Farnesyldiphosphate => 8 PPi + udcpdp  (cytosol)

418. ijo1366_ECOLI_767_OCTDPS
   5 ipdp + Farnesyldiphosphate => 5 PPi + octdp  (cytosol)

419. ijo1366_ECOLI_255_HBZOPT
   4hbz + octdp => PPi + 3ophb  (cytosol)

420. ijo1366_ECOLI_239_OPHBDC
   H+ + 3ophb => CO2 + 2-Octaprenylphenol  (cytosol)

421. ijo1366_ECOLI_169_OPHHX
   0.5 O2 + 2-Octaprenylphenol => 2-Octaprenyl-6-hydroxyphenol  (cytosol)

422. ijo1366_ECOLI_769_HEMEOS
   H2O + Heme + Farnesyldiphosphate => PPi + Heme O C49H56FeN4O5  (cytosol)

423. ijo1366_ECOLI_1061_IPDDI
   ipdp <=> dmpp  (cytosol)

424. ECOLI_157_MECDPDH2
   NADH + 2mecdp => H2O + NAD + h2mb4p  (cytosol)

425. ijo1366_ECOLI_645_DASYN161
   CTP + H+ + 1,2-dihexadec-9-enoyl-sn-glycerol 3-phosphate => PPi + CDP-1,2-dihexadec-9-enoylglycerol  (cytosol)

426. ijo1366_ECOLI_598_PSSA161
   L-Serine + CDP-1,2-dihexadec-9-enoylglycerol => CMP + H+ + Phosphatidylserine (dihexadec-9-enoyl, n-C16:1)  (cytosol)

427. ijo1366_ECOLI_929_PSD161
   H+ + Phosphatidylserine (dihexadec-9-enoyl, n-C16:1) => CO2 + Phosphatidylethanolamine (dihexadec-9enoyl, n-C16:1)  (cytosol)

428. ijo1366_ECOLI_648_NTP5
   H2O + CTP => Phosphate + H+ + cdp  (cytosol)

429. ijo1366_ECOLI_642_DASYN140
   CTP + H+ + 1,2-ditetradecanoyl-sn-glycerol 3-phosphate => PPi + CDP-1,2-ditetradecanoylglycerol  (cytosol)

430. ijo1366_ECOLI_646_DASYN180
   CTP + H+ + 1,2-dioctadecanoyl-sn-glycerol 3-phosphate => PPi + CDP-1,2-dioctadecanoylglycerol  (cytosol)

431. ijo1366_ECOLI_818_GLUPRT
   H2O + L-Glutamine + PRPP => PPi + L-Glutamate + 5-Phosphoribosylamine  (cytosol)

432. ijo1366_ECOLI_498_GMPS2
   H2O + ATP + L-Glutamine + xmp => PPi + AMP + L-Glutamate + 2 H+ + GMP  (cytosol)

433. ijo1366_ECOLI_513_GK1
   ATP + GMP <=> ADP + gdp  (cytosol)

434. ijo1366_ECOLI_819_IG3PS
   L-Glutamine + prlp => L-Glutamate + H+ + eig3p + aicar  (cytosol)

435. ijo1366_ECOLI_729_IGPDH
   eig3p => H2O + imacp  (cytosol)

436. L-Aspartate:phenylpyruvate aminotransferase (R00695)
   L-Aspartate + phpyr <=> Oxaloacetate + L-Phenylalanine  (cytosol)

437. L-aspartate:NAD+ oxidoreductase (deaminating) (R07164)
   H2O + NAD + L-Aspartate <=> NADH + NH3 + Oxaloacetate + H+  (cytosol)

438. L-aspartate:NADP+ oxidoreductase (deaminating) (R07165)
   H2O + NADP + L-Aspartate <=> NADPH + NH3 + Oxaloacetate + H+  (cytosol)

439. ijo1366_ECOLI_937_HISTP
   H2O + hisp => Phosphate + histd  (cytosol)

440. ijo1366_ECOLI_938_HISTD
   H2O + 2 NAD + histd => 2 NADH + 3 H+ + L-Histidine  (cytosol)

441. ijo1366_ECOLI_488_PRAIS
   ATP + fpram => ADP + Phosphate + 2 H+ + air  (cytosol)

442. ijo1366_ECOLI_364_AMPMS2
   H2O + NAD + air => NADH + 2 for + 3 H+ + 4ampm  (cytosol)

443. ijo1366_ECOLI_251_PMPK
   ATP + 4ampm => ADP + 2mahmp  (cytosol)

444. ijo1366_ECOLI_152_TMPPP
   H+ + 4mpetz + 2mahmp => PPi + thmmp  (cytosol)

445. ijo1366_ECOLI_564_TMPK
   ATP + thmmp => ADP + TPP  (cytosol)

446. ijo1366_ECOLI_153_2MAHMP
   H2O + 2mahmp => Phosphate + H+ + 4ampm  (cytosol)

447. ijo1366_ECOLI_262_PRASCS
   ATP + L-Aspartate + 5aizc => ADP + Phosphate + H+ + 25aics  (cytosol)

448. ijo1366_ECOLI_434_ASNS2
   ATP + L-Aspartate + NH3 => PPi + AMP + H+ + L-Asparagine  (cytosol)

449. ijo1366_ECOLI_437_ASPCT
   L-Aspartate + cbp => Phosphate + H+ + cbasp  (cytosol)

450. ijo1366_ECOLI_694_DHORTS
   H2O + dhor-S <=> H+ + cbasp  (cytosol)

451. ijo1366_ECOLI_443_ASPO3
   L-Aspartate + Q => H+ + QH2 + iasp  (cytosol)

452. ijo1366_ECOLI_688_QULNS
   Glycerone-phosphate + iasp => 2 H2O + Phosphate + quln  (cytosol)

453. ijo1366_ECOLI_33_NNDPR
   2 H+ + PRPP + quln => CO2 + PPi + Nicotinate ribonucleotide  (cytosol)

454. ijo1366_ECOLI_519_NNATr
   ATP + H+ + Nicotinate ribonucleotide <=> PPi + dnad  (cytosol)

455. ijo1366_ECOLI_439_ADSS
   GTP + L-Aspartate + imp => Phosphate + gdp + 2 H+ + dcamp  (cytosol)

456. ijo1366_ECOLI_441_ASPO4
   L-Aspartate + mql7 => H+ + Menaquinol + iasp  (cytosol)

457. ijo1366_ECOLI_440_ASP1DC
   L-Aspartate + H+ => CO2 + ala-B  (cytosol)

458. ijo1366_ECOLI_378_PANTS
   ATP + ala-B + pant-R => PPi + AMP + H+ + pnto-R  (cytosol)

459. ijo1366_ECOLI_545_PNTK
   ATP + pnto-R => ADP + H+ + 4-phosphopantothenate  (cytosol)

460. ijo1366_ECOLI_432_ARGSS
   ATP + L-Aspartate + citr-L => PPi + AMP + H+ + argsuc  (cytosol)

461. ijo1366_ECOLI_721_TMDS
   5-10-Methylenetetrahydrofolate + dump => dtmp + dhf  (cytosol)

462. ijo1366_ECOLI_717_NTD5
   H2O + dtmp => Phosphate + thymd  (cytosol)

463. ijo1366_ECOLI_1121_TMDPP
   Phosphate + thymd <=> thym + deoxyribose-1-phosphate  (cytosol)

464. ijo1366_ECOLI_476_DTMPK
   ATP + dtmp <=> ADP + dTDP  (cytosol)

465. ijo1366_ECOLI_475_NDPK4
   ATP + dTDP <=> ADP + TTP  (cytosol)

466. ijo1366_ECOLI_32_MTHFR2
   NADH + 2 H+ + 5-10-Methylenetetrahydrofolate => NAD + 5mthf  (cytosol)

467. ijo1366_ECOLI_274_METS
   Homocysteine + 5mthf => L-Methionine + H+ + Tetrahydrofolate  (cytosol)

468. ijo1366_ECOLI_946_IMPC
   H2O + imp <=> fprica  (cytosol)

469. ijo1366_ECOLI_837_G3PD6
   Glycerol-3-phosphate + mql7 => Glycerone-phosphate + Menaquinol  (cytosol)

470. ijo1366_ECOLI_839_G3PD2
   NADP + Glycerol-3-phosphate <=> NADPH + H+ + Glycerone-phosphate  (cytosol)

471. ijo1366_ECOLI_888_NADPHQR3
   NADPH + H+ + mql7 => NADP + Menaquinol  (cytosol)

472. ijo1366_ECOLI_695_DHORD5
   dhor-S + mql7 => orot + Menaquinol  (cytosol)

473. ijo1366_ECOLI_1114_ORPT
   PPi + orot5p <=> PRPP + orot  (cytosol)

474. ijo1366_ECOLI_1128_XPPT
   PRPP + xan => PPi + xmp  (cytosol)

475. ijo1366_ECOLI_1037_NTD10
   H2O + xmp => Phosphate + xtsn  (cytosol)

476. ijo1366_ECOLI_548_ATPPRT
   ATP + PRPP => PPi + prbatp  (cytosol)

477. ijo1366_ECOLI_1009_PRATPP
   H2O + prbatp => PPi + H+ + prbamp  (cytosol)

478. ijo1366_ECOLI_1008_PRAMPC
   H2O + prbamp => prfp  (cytosol)

479. ijo1366_ECOLI_1126_PRMICI
   prfp <=> prlp  (cytosol)

480. (S)-dihydroorotate:NADP+ oxidoreductase (R01866)
   NADP + dhor-S <=> NADPH + H+ + orot  (cytosol)

481. ijo1366_ECOLI_6_CPPPGO2
   2 S-Adenosyl-L-methionine + cpppg3 => 2 CO2 + 2 L-Methionine + pppg9 + 2 dad-5  (cytosol)

482. ijo1366_ECOLI_2_PPPGO
   1.5 O2 + pppg9 => 3 H2O + ppp9  (cytosol)

483. ijo1366_ECOLI_754_FCLT
   Fe2+ + ppp9 => Heme + 2 H+  (cytosol)

484. ijo1366_ECOLI_663_5DOAN
   H2O + dad-5 => 5'-deoxyribose + Adenine  (cytosol)

485. Malonyl-CoA methyltransferase (ijo1366_MALCOAMT)
   S-Adenosyl-L-methionine + Malonyl-CoA => S-Adenosyl-homocysteine + Malonyl-CoA methyl ester  (cytosol)

486. ijo1366_ECOLI_1030_UHGADA
   H2O + u3aga => Acetate + u3hga  (cytosol)